Degradation of aromatic compounds - Nomia melanderi (Alkali bee)
KEGG pathway nmea01220
Organism: Nomia melanderi (Alkali bee) (Eukaryotes > Animals > Insects > Hymenoptera)
Derived from the reference map by orthology, which does not show that the pathway is active here.
Class: Pathway map

Reactions:
* epsilon-Caprolactone => 6-Hydroxyhexanoic acid. epsilon-Caprolactone + H2O <=> 6-Hydroxyhexanoic acid (R03751, EC 3.1.1.17). Catalysed by gluconolactonase: 116425964.
* 6-Hydroxyhexanoic acid => Adipate semialdehyde. 6-Hydroxyhexanoic acid + NADP+ <=> Adipate semialdehyde + NADPH + H+ (R05231, EC 1.1.1.2). Catalysed by alcohol dehydrogenase (NADP+): 116427475, 116431848.
* 1-Hydroxymethylnaphthalene => 1-Naphthaldehyde. 1-Hydroxymethylnaphthalene + NAD+ <=> 1-Naphthaldehyde + NADH + H+ (R06917, EC 1.1.1.1). Catalysed by S-(hydroxymethyl)glutathione dehydrogenase / alcohol dehydrogenase: Fdh (116432410).
* (2-Naphthyl)methanol => 2-Naphthaldehyde. (2-Naphthyl)methanol + NAD+ <=> 2-Naphthaldehyde + NADH + H+ (R06927, EC 1.1.1.1). Catalysed by S-(hydroxymethyl)glutathione dehydrogenase / alcohol dehydrogenase: Fdh.
